One subsystem of Path2Models BMID000000142321, a genome-scale metabolic model of Enterobacteriaceae bacterium (strain FGI 57): 16 reactions and 12 genes.
The model assigns no subsystems; reactions are grouped by the KEGG pathway of their KEGG reaction, so a group may be only a fragment of its pathway. Arrows are two-way because the pipeline did not curate directions.

1. Acetyl-CoA:acetyl-CoA C-acetyltransferase, EC 2.3.1.16, 2.3.1.9
   CoA + acetoacetyl-CoA(4-) <-> 2 acetyl-CoA(4-)  (intracellular)
   Genes: D782_0858

2. 1-Deoxy-D-xylulose-5-phosphate pyruvate-lyase (carboxylating), EC 2.2.1.7
   H(+) + pyruvate + D-glyceraldehyde 3-phosphate <-> CO(2) + 1-deoxy-D-xylulose 5-phosphate(2-)  (intracellular)
   Genes: D782_3435

3. 1-Deoxy-D-xylulose-5-phosphate isomeroreductase, EC 1.1.1.267
   H(+) + NADPH + 1-deoxy-D-xylulose 5-phosphate(2-) <-> 2-C-methyl-D-erythritol 4-phosphate(2-) + NADP(+)  (intracellular)
   Genes: D782_3698

4. CTP: 2-C-Methyl-D-erythritol 4-phosphate cytidylyltransferase, EC 2.7.7.60
   H(+) + diphosphate(3-) + 4-CDP-2-C-methyl-D-erythritol(2-) <-> H(+) + 2-C-methyl-D-erythritol 4-phosphate(2-) + CTP(3-)  (intracellular)
   Genes: D782_0949

5. dimethyallyl diphosphate:NADP+ oxidoreductase, EC 1.17.1.2
   Dimethylallyl diphosphate + H2O + NADP(+) <-> H(+) + NADPH + 1-hydroxy-2-methyl-2-(E)-butenyl 4-diphosphate  (intracellular)
   Genes: D782_3840

6. (E)-4-hydroxy-3-methylbut-2-en-1-yl-diphosphate:oxidized ferredoxin oxidoreductase (hydrating), EC 1.17.7.1
   H(+) + 2-C-methyl-D-erythritol 2,4-cyclic diphosphate(2-) + 2 reduced ferredoxin <-> 2 oxidized ferredoxin + H2O + 1-hydroxy-2-methyl-2-(E)-butenyl 4-diphosphate  (intracellular)
   Genes: D782_1157

7. R08210, EC 1.17.1.2
   Dimethylallyl diphosphate + H2O + NAD(+) <-> H(+) + NADH(2-) + 1-hydroxy-2-methyl-2-(E)-butenyl 4-diphosphate  (intracellular)
   Genes: D782_3840

8. isopentenyl-diphosphate:NAD(P)+ oxidoreductase, EC 1.17.1.2
   H2O + NADP(+) + Isopentenyl diphosphate <-> H(+) + NADPH + 1-hydroxy-2-methyl-2-(E)-butenyl 4-diphosphate  (intracellular)
   Genes: D782_3840

9. isopentenyl-diphosphate:NAD+ oxidoreductase, EC 1.17.1.2
   H2O + NAD(+) + Isopentenyl diphosphate <-> H(+) + NADH(2-) + 1-hydroxy-2-methyl-2-(E)-butenyl 4-diphosphate  (intracellular)
   Genes: D782_3840

10. ATP:4-(Cytidine 5'-diphospho)-2-C-methyl-D-erythritol 2-phosphotransferase, EC 2.7.1.148
   H(+) + 4-CDP-2-C-methyl-D-erythritol 2-phosphate + ADP <-> 4-CDP-2-C-methyl-D-erythritol(2-) + ATP  (intracellular)
   Genes: D782_1879

11. 2-Phospho-4-(cytidine 5'-diphospho)-2-C-methyl-D-erythritol CMP-lyase (cyclizing), EC 4.6.1.12
   4-CDP-2-C-methyl-D-erythritol 2-phosphate <-> 2-C-methyl-D-erythritol 2,4-cyclic diphosphate(2-) + CMP  (intracellular)
   Genes: D782_0950

12. Isopentenyl-diphosphate delta3-delta2-isomerase, EC 5.3.3.2
   Dimethylallyl diphosphate <-> Isopentenyl diphosphate  (intracellular)
   Genes: D782_0824

13. GPPSYN-RXN, EC 2.5.1.1, 2.5.1.10, 2.5.1.29
   Dimethylallyl diphosphate + Isopentenyl diphosphate <-> Geranyl diphosphate + diphosphate(3-)  (intracellular)
   Genes: D782_3434

14. Geranyl-diphosphate:isopentenyl-diphosphate geranyltrans-transferase, EC 2.5.1.1, 2.5.1.10, 2.5.1.29
   Geranyl diphosphate + Isopentenyl diphosphate <-> diphosphate(3-) + Farnesyl diphosphate  (intracellular)
   Genes: D782_3434

15. (2E,6E)-farnesyl-diphosphate:isopentenyl-diphosphate cistransferase (adding 8 isopentenyl units), EC 2.5.1.31
   Farnesyl diphosphate + 8 Isopentenyl diphosphate <-> 8 diphosphate(3-) + Undecaprenyl diphosphate  (intracellular)
   Genes: D782_3697

16. (2E,6E)-farnesyl-diphosphate:isopentenyl-diphosphate farnesyltranstransferase (adding 5 isopentenyl units), EC 2.5.1.90
   Farnesyl diphosphate + 5 Isopentenyl diphosphate <-> 5 diphosphate(3-) + all-trans-Octaprenyl diphosphate  (intracellular)
   Genes: D782_0507

Genes: D782_0858, D782_3435, D782_3698, D782_0949, D782_1879, D782_0950, D782_1157, D782_3840, D782_0824, D782_3434, D782_3697, D782_0507

Subsystem: Terpenoid backbone biosynthesis